# Biosynthesis of cofactors - Mycoplasma leachii 99/014/6
KEGG pathway mlh01240
Organism: Mycoplasma leachii 99/014/6 (Prokaryotes > Bacteria > Mycoplasmatota > Mycoplasma)
Genes are placed on KEGG's reference pathway by orthology. The organism may not use every step.
Class: Pathway map

Pyrimidine ribonucleotide biosynthesis, UMP => UDP/UTP,CDP/CTP (module M00052, partly present):
(1) UMP <=> UDP. ATP + UMP <=> ADP + UDP (R00158, EC 2.7.4.22). Catalysed by uridylate kinase: pyrH (MLEA_001890).
(2) UDP <=> UTP. Reaction R00156. No gene is listed for this step.
(3) UTP => CTP. ATP + UTP + Ammonia <=> ADP + Orthophosphate + CTP (R00571, EC 6.3.4.2). Catalysed by CTP synthase: pyrG (MLEA_003860). Alternatively: ATP + UTP + L-Glutamine + H2O <=> ADP + Orthophosphate + CTP + L-Glutamate (R00573, EC 6.3.4.2). Catalysed by CTP synthase: pyrG.
(4) CTP <=> CDP. Reaction R00570. No gene is listed for this step.

C1-unit interconversion, prokaryotes (module M00140, partly present):
(1) Tetrahydrofolate => 5,10-Methylenetetrahydrofolate. 5,10-Methylenetetrahydrofolate + Glycine + H2O <=> Tetrahydrofolate + L-Serine (R00945, EC 2.1.2.1). Catalysed by glycine hydroxymethyltransferase: glyA (MLEA_000890).
(2) 5,10-Methylenetetrahydrofolate <=> 5,10-Methenyltetrahydrofolate. 5,10-Methylenetetrahydrofolate + NADP+ <=> 5,10-Methenyltetrahydrofolate + NADPH (R01220, EC 1.5.1.5). Catalysed by methylenetetrahydrofolate dehydrogenase (NADP+) / methenyltetrahydrofolate cyclohydrolase: folD (MLEA_006920).
(3) 5,10-Methenyltetrahydrofolate <=> 10-Formyltetrahydrofolate. 5,10-Methenyltetrahydrofolate + H2O <=> 10-Formyltetrahydrofolate + H+ (R01655, EC 3.5.4.9). Catalysed by methylenetetrahydrofolate dehydrogenase (NADP+) / methenyltetrahydrofolate cyclohydrolase: folD.
(4) 10-Formyltetrahydrofolate => Tetrahydrofolate. Reaction R00943. No gene is listed for this step.

Further reactions:
- L-Glutamate => L-Glutamyl-tRNA(Glu). tRNA(Glu) + L-Glutamate + ATP <=> L-Glutamyl-tRNA(Glu) + Diphosphate + AMP (R05578, EC 6.1.1.24). Catalysed by nondiscriminating glutamyl-tRNA synthetase: gltX (MLEA_003830).
- 5-Amino-6-(5'-phospho-D-ribitylamino)uracil => 5-Amino-6-(1-D-ribitylamino)uracil. 5-Amino-6-(5'-phospho-D-ribitylamino)uracil + H2O <=> 5-Amino-6-(1-D-ribitylamino)uracil + Orthophosphate (R07280, EC 3.1.3.104). Catalysed by 5-amino-6-(5-phospho-D-ribitylamino)uracil phosphatase: MLEA_004240, MLEA_007410.
- Riboflavin => FMN. ATP + Riboflavin <=> ADP + FMN (R00549, EC 2.7.1.26). Catalysed by riboflavin kinase / FMN adenylyltransferase: MLEA_000700, MLEA_001430.
- FMN => FAD. ATP + FMN <=> Diphosphate + FAD (R00161, EC 2.7.7.2). Catalysed by riboflavin kinase / FMN adenylyltransferase: MLEA_000700, MLEA_001430.
- Adenylyl-[sulfur-carrier protein] => Thiocarboxy-[sulfur-carrier protein]. [Enzyme]-S-sulfanylcysteine + Adenylyl-[sulfur-carrier protein] + Reduced acceptor <=> AMP + Thiocarboxy-[sulfur-carrier protein] + [Enzyme]-cysteine + Acceptor (R07461, EC 2.8.1.4). Catalysed by tRNA uracil 4-sulfurtransferase: thiI (MLEA_004940).
- Nicotinate D-ribonucleotide => Deamino-NAD+. ATP + Nicotinate D-ribonucleotide <=> Diphosphate + Deamino-NAD+ (R03005, EC 2.7.7.18). Catalysed by nicotinate-nucleotide adenylyltransferase: MLEA_003510.
- Deamino-NAD+ => NAD+. ATP + Deamino-NAD+ + Ammonia <=> AMP + Diphosphate + NAD+ (R00189, EC 6.3.1.5). Catalysed by NAD+ synthase: nadE (MLEA_003530).
- D-Fructose 6-phosphate => D-Mannose 6-phosphate. D-Mannose 6-phosphate <=> D-Fructose 6-phosphate (R00772, EC 5.3.1.8). Catalysed by mannose-6-phosphate isomerase: pmi (MLEA_002890).
- Dihydropteroate => Dihydrofolate. ATP + Dihydropteroate + L-Glutamate <=> ADP + Orthophosphate + Dihydrofolate (R02237, EC 6.3.2.12, 6.3.2.17). Catalysed by dihydrofolate synthase / folylpolyglutamate synthase: folC (MLEA_007720).
- D-Glucose 1-phosphate => UDP-glucose. UTP + D-Glucose 1-phosphate <=> Diphosphate + UDP-glucose (R00289, EC 2.7.7.9). Catalysed by UTP--glucose-1-phosphate uridylyltransferase: MLEA_000730.
- Pantetheine 4'-phosphate => Dephospho-CoA. ATP + Pantetheine 4'-phosphate <=> Diphosphate + Dephospho-CoA (R03035, EC 2.7.7.3). Catalysed by pantetheine-phosphate adenylyltransferase: coaD (MLEA_004850).
- Thiamine => Thiamin diphosphate. ATP + Thiamine <=> AMP + Thiamin diphosphate (R00619, EC 2.7.6.2). Catalysed by thiamine pyrophosphokinase: MLEA_005150.
- Dephospho-CoA => CoA. ATP + Dephospho-CoA <=> ADP + CoA (R00130, EC 2.7.1.24). Catalysed by dephospho-CoA kinase: coaE (MLEA_000630).
- AMP => ADP. ATP + AMP <=> 2 ADP (R00127, EC 2.7.4.3). Catalysed by adenylate kinase: adk (MLEA_006540).
- GTP => 7,8-Dihydroneopterin 3'-triphosphate. GTP + H2O <=> 7,8-Dihydroneopterin 3'-triphosphate + Formate (R00424, EC 3.5.4.16). Catalysed by GTP cyclohydrolase I: MLEA_003170.
- NAD+ => NADP+. ATP + NAD+ <=> ADP + NADP+ (R00104, EC 2.7.1.23). Catalysed by NAD+ kinase: MLEA_005130.
- Tetrahydrofolate <=> THF-L-glutamate. ATP + Tetrahydrofolate + L-Glutamate <=> ADP + Orthophosphate + THF-L-glutamate (R00942, EC 6.3.2.17). Catalysed by dihydrofolate synthase / folylpolyglutamate synthase: folC.
- Enzyme N6-(dihydrolipoyl)lysine <=> Enzyme N6-(lipoyl)lysine. Enzyme N6-(dihydrolipoyl)lysine + NAD+ <=> Enzyme N6-(lipoyl)lysine + NADH + H+ (R07618, EC 1.8.1.4). Catalysed by dihydrolipoyl dehydrogenase: MLEA_002430, pdhD (MLEA_004810).
- L-Methionine => S-Adenosyl-L-methionine. Orthophosphate + Diphosphate + S-Adenosyl-L-methionine <=> ATP + L-Methionine + H2O (R00177, EC 2.5.1.6). Catalysed by S-adenosylmethionine synthetase: metK (MLEA_002920).
- Nicotinamide => Nicotinate. Nicotinamide + H2O <=> Nicotinate + Ammonia (R01268, EC 3.5.1.19). Catalysed by nicotinamidase/pyrazinamidase: pncA (MLEA_009270).
- Nicotinate => Nicotinate D-ribonucleotide. Nicotinate D-ribonucleotide + Diphosphate + ADP + Orthophosphate <=> Nicotinate + 5-Phospho-alpha-D-ribose 1-diphosphate + ATP + H2O + H+ (R01724, EC 6.3.4.21). Catalysed by nicotinate phosphoribosyltransferase: MLEA_006160.
- Octanoic acid => [Lipoyl-carrier protein E2]-N6-octanoyl-L-lysine. ATP + Octanoic acid + Lipoyl-carrier protein E2 <=> [Lipoyl-carrier protein E2]-N6-octanoyl-L-lysine + AMP + Diphosphate (R12429, EC 6.3.1.20). Catalysed by lipoate---protein ligase: lplA (MLEA_002600), lplA (MLEA_004770).
- THF-polyglutamate <=> THF-polyglutamate. ATP + THF-polyglutamate(n) + L-Glutamate <=> ADP + Orthophosphate + THF-polyglutamate(n+1) (R04241, EC 6.3.2.17). Catalysed by dihydrofolate synthase / folylpolyglutamate synthase: folC.
